Organism: Homo sapiens
Category: Metabolite Pathway / Metabolic

Description:
A triglyceride (TG, triacylglycerol, TAG, or triacylglyceride) is an ester derived from glycerol and three fatty acids. Triglycerides are the main constituents of body fat in humans and other animals, as well as vegetable fat. They are also present in the blood to enable the bidirectional transference of adipose fat and blood glucose from the liver, and are a major component of human skin oils. (Wikipedia) De novo biosynthesis of triglycerides is also known as the phosphatidic acid pathway, and it is mainly associated with the liver and adipose tissue. All membrane-localized enzymes are coloured dark green in the image. First, dihydroxyacetone phosphate (or glycerone phosphate) from glycolysis is used by the cytosolic enzyme glycerol-3-phosphate dehydrogenase [NAD(+)] to synthesize sn-glycerol 3-phosphate. Second, the mitochondrial outer membrane enzyme glycerol-3-phosphate acyltransferase esterifies an acyl-group to the sn-1 position of sn-glycerol 3-phosphate to form 1-acyl-sn-glycerol 3-phosphate (lysophosphatidic acid or LPA). The next three steps are localized to the endoplasmic reticulum membrane. The enzyme 1-acyl-sn-glycerol-3-phosphate acyltransferase converts LPA into phosphatidic acid (1,2-diacyl-sn-glycerol 3-phosphate) by esterifying an acyl-group to the sn-2 position of the glycerol backbone. Next, magnesium-dependent phosphatidate phosphatase catalyzes the conversion of phosphatidic acid into diacylglycerol. Last, the enzyme diacylglycerol O-acyltransferase synthesizes triacylglycerol from diacylglycerol and a fatty acyl-CoA.

Reactions and transport:
1. NADH + Dihydroxyacetone phosphate + Hydrogen Ion => NAD + Glycerol 3-phosphate; catalysed by Glycerol-3-phosphate dehydrogenase [NAD(+)], cytoplasmic (GPD1)
2. Eicosadienoyl-CoA + Glycerol 3-phosphate => Coenzyme A + LPA(20:2(11Z,14Z)/0:0); catalysed by Glycerol-3-phosphate acyltransferase 1, mitochondrial (GPAM)
3. Meadoyl-CoA + LPA(20:2(11Z,14Z)/0:0) => Coenzyme A + PA(20:2(11Z,14Z)/20:3(5Z,8Z,11Z)); catalysed by 1-acyl-sn-glycerol-3-phosphate acyltransferase alpha (AGPAT1)
4. Water + PA(20:2(11Z,14Z)/20:3(5Z,8Z,11Z)) => DG(20:2(11Z,14Z)/20:3(5Z,8Z,11Z)/0:0) + Phosphate; catalysed by Phosphatidate phosphatase LPIN1 (LPIN1)
5. DG(20:2(11Z,14Z)/20:3(5Z,8Z,11Z)/0:0) + Stearidonoyl-CoA => Coenzyme A + TG(20:2(11Z,14Z)/20:3(5Z,8Z,11Z)/18:4(6Z,9Z,12Z,15Z)); catalysed by Diacylglycerol O-acyltransferase 1 (DGAT1)

Linked pathways:
Glycolysis via Dihydroxyacetone phosphate

Proteins:
Glycerol-3-phosphate acyltransferase 1, mitochondrial (GPAM, Q9HCL2); Glycerol-3-phosphate dehydrogenase [NAD(+)], cytoplasmic (GPD1, P21695); 1-acyl-sn-glycerol-3-phosphate acyltransferase alpha (AGPAT1, Q99943); Diacylglycerol O-acyltransferase 1 (DGAT1, O75907); Phosphatidate phosphatase LPIN1 (LPIN1, Q14693)

Metabolites:
Coenzyme A; DG(20:2(11Z,14Z)/20:3(5Z,8Z,11Z)/0:0); Dihydroxyacetone phosphate; Eicosadienoyl-CoA; Glycerol 3-phosphate; Hydrogen Ion; LPA(20:2(11Z,14Z)/0:0); Meadoyl-CoA; NAD; NADH; PA(20:2(11Z,14Z)/20:3(5Z,8Z,11Z)); Phosphate; Stearidonoyl-CoA; TG(20:2(11Z,14Z)/20:3(5Z,8Z,11Z)/18:4(6Z,9Z,12Z,15Z)); Water

References:
PMID 18238778, PMID 21873652, PMID 16214399, PMID 8944226, PMID 24549054, PMID 7772607, PMID 14702039, PMID 17974005

Pathway: De Novo Triacylglycerol Biosynthesis TG(20:2(11Z,14Z)/20:3(5Z,8Z,11Z)/18:4(6Z,9Z,12Z,15Z)) (SMP0034689, PW035591)